TorientalisShintoku (maureencarey/paradigm): TCA cycle
Organism: an organism or community that the file does not name
3 reactions and 3 genes.
The model file names no subsystems; reactions are grouped by the subsystem or pathway that their identifiers have in BiGG, VMH, KEGG or MetaCyc, so a group may be only a fragment of its pathway.

1. MDH4, EC 1.1.99.16
   L-Malate + Menaquinone 6 -> Menaquinol 6 + Oxaloacetate  (cytosol)
   Genes: TOT_030000113-t26_1-p1

2. Pyruvate dehydrogenase (dihydrolipoamide dehydrogenase) reversible (PDHcr), EC 1.8.1.4
   Dihydrolipoamide + NAD+ -> H+ + Lipoamide + NADH  (cytosol)
   Genes: TOT_030000617-t26_1-p1

3. Oxoglutarate dehydrogenase (lipoamide) (AKGDa), EC 1.2.4.2
   2-Oxoglutarate + H+ + Lipoamide -> CO2 + S Succinyldihydrolipoamide  (cytosol)
   Genes: TOT_030000747-t26_1-p1

Genes: TOT_030000747-t26_1-p1, TOT_030000113-t26_1-p1, TOT_030000617-t26_1-p1